L-lysine degradation X in an organism or community that the file does not name
Subsystem of Rectum.out.p_ctg.gfa.seq.fa.len.circular.fa.121 (ParkinsonLab/ChickenGIT_modeling), a genome-scale metabolic model of an organism or community that the file does not name. It holds 4 reactions and 2 genes.

1. 3-aminopropanal:NAD+ oxidoreductase (rxn00653_c0), EC 1.2.1.5
   2 H+ + NADH + beta-Alanine <=> H2O + NAD + 3-Aminopropanal  (cytosol)
   Genes: Rectum_out_p_ctg_gfa_seq_fa_len_circular_601505_600060
   KEGG R00904; MetaNetX MNXR95748

2. glutarate-semialdehyde:NAD+ oxidoreductase (rxn01729_c0), EC 1.2.1.20
   H2O + NAD + 5-Oxopentanoate <=> 2 H+ + NADH + Glutarate  (cytosol)
   Genes: Rectum_out_p_ctg_gfa_seq_fa_len_circular_601475_600048
   KEGG R02401; MetaNetX MNXR102248

3. 4-aminobutanal:NAD+ 1-oxidoreductase (rxn01851_c0), EC 1.2.1.3, 1.1.1.70
   H2O + NAD + 4-Aminobutanal => 2 H+ + NADH + GABA  (cytosol)
   Genes: Rectum_out_p_ctg_gfa_seq_fa_len_circular_601505_600060
   KEGG R02549; MetaNetX MNXR95191

4. 1-pyrroline dehydrogenase (rxn13788_c0), EC 1.2.1.19, 1.5.1.35
   2 H2O + NAD + 1-Pyrroline => 2 H+ + NADH + GABA  (cytosol)
   Genes: Rectum_out_p_ctg_gfa_seq_fa_len_circular_601475_600048
   MetaNetX MNXR114986